Psychrobacter_sp__A1_bc48__testmultiplegenomes_RAST_fbamodel_SEED_model (TheMEMOLab/SalmonMicrobialGenomeAtlas_SMGA): Fatty acid elongation
Organism: Psychrobacter sp.
14 reactions and 13 genes.
The model file names no subsystems; reactions are grouped by the subsystem or pathway that their identifiers have in BiGG, VMH, KEGG or MetaCyc, so a group may be only a fragment of its pathway.

- (S)-3-Hydroxyhexadecanoyl-CoA ⇌ H2O + (2E)-Hexadecenoyl-CoA in the cytosol_0. (S)-3-Hydroxyhexadecanoyl-CoA hydro-lyase (EC 4.2.1.17, 4.2.1.74), encoded by (Psychrobacter_sp._A1_bc48__testmultiplegenomes.RAST.CDS.1428 or Psychrobacter_sp._A1_bc48__testmultiplegenomes.RAST.CDS.213 or Psychrobacter_sp._A1_bc48__testmultiplegenomes.RAST.CDS.3011 or Psychrobacter_sp._A1_bc48__testmultiplegenomes.RAST.CDS.2321 or Psychrobacter_sp._A1_bc48__testmultiplegenomes.RAST.CDS.710) or Psychrobacter_sp._A1_bc48__testmultiplegenomes.RAST.CDS.1538.
- NAD + (S)-Hydroxyhexanoyl-CoA ⇌ NADH + H+ + 3-Oxohexanoyl-CoA in the cytosol_0. (S)-Hydroxyhexanoyl-CoA:NAD+ oxidoreductase (EC 1.1.1.211, 1.1.1.35), encoded by Psychrobacter_sp._A1_bc48__testmultiplegenomes.RAST.CDS.1049 or Psychrobacter_sp._A1_bc48__testmultiplegenomes.RAST.CDS.3011 or Psychrobacter_sp._A1_bc48__testmultiplegenomes.RAST.CDS.1428.
- Acetyl-CoA + Butyryl-CoA ⇌ CoA + 3-Oxohexanoyl-CoA in the cytosol_0. butanoyl CoA acetyl CoA C butanoyltransferase (EC 2.3.1.16, 2.3.1.9), encoded by (Psychrobacter_sp._A1_bc48__testmultiplegenomes.RAST.CDS.3009 or Psychrobacter_sp._A1_bc48__testmultiplegenomes.RAST.CDS.1048 or Psychrobacter_sp._A1_bc48__testmultiplegenomes.RAST.CDS.2133 or Psychrobacter_sp._A1_bc48__testmultiplegenomes.RAST.CDS.590) or (Psychrobacter_sp._A1_bc48__testmultiplegenomes.RAST.CDS.1048 or Psychrobacter_sp._A1_bc48__testmultiplegenomes.RAST.CDS.590 or Psychrobacter_sp._A1_bc48__testmultiplegenomes.RAST.CDS.1429).
- (S)-Hydroxyhexanoyl-CoA ⇌ H2O + (2E)-Hexenoyl-CoA in the cytosol_0. (S)-Hydroxyhexanoyl-CoA hydro-lyase (EC 4.2.1.-, 4.2.1.17, 4.2.1.74), encoded by Psychrobacter_sp._A1_bc48__testmultiplegenomes.RAST.CDS.1538 or (Psychrobacter_sp._A1_bc48__testmultiplegenomes.RAST.CDS.3011 or Psychrobacter_sp._A1_bc48__testmultiplegenomes.RAST.CDS.213 or Psychrobacter_sp._A1_bc48__testmultiplegenomes.RAST.CDS.1428 or Psychrobacter_sp._A1_bc48__testmultiplegenomes.RAST.CDS.710 or Psychrobacter_sp._A1_bc48__testmultiplegenomes.RAST.CDS.2321).
- Acetyl-CoA + Hexanoyl-CoA ⇌ CoA + 3-Oxooctanoyl-CoA in the cytosol_0. Hexanoyl-CoA:acetyl-CoA C-acyltransferase (EC 2.3.1.16), encoded by Psychrobacter_sp._A1_bc48__testmultiplegenomes.RAST.CDS.590 or Psychrobacter_sp._A1_bc48__testmultiplegenomes.RAST.CDS.2133 or Psychrobacter_sp._A1_bc48__testmultiplegenomes.RAST.CDS.3009 or Psychrobacter_sp._A1_bc48__testmultiplegenomes.RAST.CDS.1048.
- (S)-Hydroxydecanoyl-CoA ⇌ H2O + (2E)-Decenoyl-CoA in the cytosol_0. (S)-Hydroxydecanoyl-CoA hydro-lyase (EC 4.2.1.17, 4.2.1.74), encoded by (Psychrobacter_sp._A1_bc48__testmultiplegenomes.RAST.CDS.3011 or Psychrobacter_sp._A1_bc48__testmultiplegenomes.RAST.CDS.1428 or Psychrobacter_sp._A1_bc48__testmultiplegenomes.RAST.CDS.213 or Psychrobacter_sp._A1_bc48__testmultiplegenomes.RAST.CDS.710 or Psychrobacter_sp._A1_bc48__testmultiplegenomes.RAST.CDS.2321) or Psychrobacter_sp._A1_bc48__testmultiplegenomes.RAST.CDS.1538.
- (S)-3-Hydroxydodecanoyl-CoA ⇌ H2O + (2E)-Dodecenoyl-CoA in the cytosol_0. (S)-3-Hydroxydodecanoyl-CoA hydro-lyase (EC 4.2.1.17, 4.2.1.74), encoded by (Psychrobacter_sp._A1_bc48__testmultiplegenomes.RAST.CDS.3011 or Psychrobacter_sp._A1_bc48__testmultiplegenomes.RAST.CDS.213 or Psychrobacter_sp._A1_bc48__testmultiplegenomes.RAST.CDS.1428 or Psychrobacter_sp._A1_bc48__testmultiplegenomes.RAST.CDS.710 or Psychrobacter_sp._A1_bc48__testmultiplegenomes.RAST.CDS.2321) or Psychrobacter_sp._A1_bc48__testmultiplegenomes.RAST.CDS.1538.
- Acetyl-CoA + Octanoyl-CoA ⇌ CoA + 3-Oxodecanoyl-CoA in the cytosol_0. Octanoyl-CoA:acetyl-CoA C-acyltransferase (EC 2.3.1.16), encoded by (Psychrobacter_sp._A1_bc48__testmultiplegenomes.RAST.CDS.2133 or Psychrobacter_sp._A1_bc48__testmultiplegenomes.RAST.CDS.1048 or Psychrobacter_sp._A1_bc48__testmultiplegenomes.RAST.CDS.3009 or Psychrobacter_sp._A1_bc48__testmultiplegenomes.RAST.CDS.590) or (Psychrobacter_sp._A1_bc48__testmultiplegenomes.RAST.CDS.3009 or Psychrobacter_sp._A1_bc48__testmultiplegenomes.RAST.CDS.1048 or Psychrobacter_sp._A1_bc48__testmultiplegenomes.RAST.CDS.2133 or Psychrobacter_sp._A1_bc48__testmultiplegenomes.RAST.CDS.590).
- Acetyl-CoA + Myristoyl-CoA ⇌ CoA + 3-Oxopalmitoyl-CoA in the cytosol_0. myristoyl-CoA:acetylCoA C-myristoyltransferase (EC 2.3.1.155, 2.3.1.16), encoded by Psychrobacter_sp._A1_bc48__testmultiplegenomes.RAST.CDS.590 or Psychrobacter_sp._A1_bc48__testmultiplegenomes.RAST.CDS.2133 or Psychrobacter_sp._A1_bc48__testmultiplegenomes.RAST.CDS.1048 or Psychrobacter_sp._A1_bc48__testmultiplegenomes.RAST.CDS.3009.
- (S)-Hydroxyoctanoyl-CoA ⇌ H2O + (2E)-Octenoyl-CoA in the cytosol_0. (S)-Hydroxyoctanoyl-CoA hydro-lyase (EC 4.2.1.17, 4.2.1.74), encoded by (Psychrobacter_sp._A1_bc48__testmultiplegenomes.RAST.CDS.3011 or Psychrobacter_sp._A1_bc48__testmultiplegenomes.RAST.CDS.213 or Psychrobacter_sp._A1_bc48__testmultiplegenomes.RAST.CDS.1428 or Psychrobacter_sp._A1_bc48__testmultiplegenomes.RAST.CDS.710 or Psychrobacter_sp._A1_bc48__testmultiplegenomes.RAST.CDS.2321) or Psychrobacter_sp._A1_bc48__testmultiplegenomes.RAST.CDS.1538.
- Acetyl-CoA + Decanoyl-CoA ⇌ CoA + 3-Oxododecanoyl-CoA in the cytosol_0. Decanoyl-CoA:acetyl-CoA C-acyltransferase (EC 2.3.1.16), encoded by (Psychrobacter_sp._A1_bc48__testmultiplegenomes.RAST.CDS.590 or Psychrobacter_sp._A1_bc48__testmultiplegenomes.RAST.CDS.1048 or Psychrobacter_sp._A1_bc48__testmultiplegenomes.RAST.CDS.3009 or Psychrobacter_sp._A1_bc48__testmultiplegenomes.RAST.CDS.2133) or (Psychrobacter_sp._A1_bc48__testmultiplegenomes.RAST.CDS.2133 or Psychrobacter_sp._A1_bc48__testmultiplegenomes.RAST.CDS.3009 or Psychrobacter_sp._A1_bc48__testmultiplegenomes.RAST.CDS.1048 or Psychrobacter_sp._A1_bc48__testmultiplegenomes.RAST.CDS.590).
- H2O + Palmitoyl-CoA → CoA + H+ + Palmitate in the cytosol_0. Palmitoyl-CoA hydrolase (EC 3.1.2.2, 3.1.2.22), encoded by Psychrobacter_sp._A1_bc48__testmultiplegenomes.RAST.CDS.3084.
- (S)-3-Hydroxytetradecanoyl-CoA ⇌ H2O + (2E)-Tetradecenoyl-CoA in the cytosol_0. (S)-3-Hydroxytetradecanoyl-CoA hydro-lyase (EC 4.2.1.17, 4.2.1.74), encoded by (Psychrobacter_sp._A1_bc48__testmultiplegenomes.RAST.CDS.710 or Psychrobacter_sp._A1_bc48__testmultiplegenomes.RAST.CDS.2321 or Psychrobacter_sp._A1_bc48__testmultiplegenomes.RAST.CDS.3011 or Psychrobacter_sp._A1_bc48__testmultiplegenomes.RAST.CDS.213 or Psychrobacter_sp._A1_bc48__testmultiplegenomes.RAST.CDS.1428) or Psychrobacter_sp._A1_bc48__testmultiplegenomes.RAST.CDS.1538.
- Acetyl-CoA + Lauroyl-CoA ⇌ CoA + 3-Oxotetradecanoyl-CoA in the cytosol_0. Lauroyl-CoA:acetyl-CoA C-acyltransferase (EC 2.3.1.16), encoded by (Psychrobacter_sp._A1_bc48__testmultiplegenomes.RAST.CDS.3009 or Psychrobacter_sp._A1_bc48__testmultiplegenomes.RAST.CDS.1048 or Psychrobacter_sp._A1_bc48__testmultiplegenomes.RAST.CDS.2133 or Psychrobacter_sp._A1_bc48__testmultiplegenomes.RAST.CDS.590) or (Psychrobacter_sp._A1_bc48__testmultiplegenomes.RAST.CDS.590 or Psychrobacter_sp._A1_bc48__testmultiplegenomes.RAST.CDS.1048 or Psychrobacter_sp._A1_bc48__testmultiplegenomes.RAST.CDS.3009 or Psychrobacter_sp._A1_bc48__testmultiplegenomes.RAST.CDS.2133).